Results_151012_glucose_0.25_iMM904_NADcorrected_1127_FTHFLm_YPD (tlawrence3/Tasmanian-Devil): Transport, Endoplasmic Reticular
Organism: Saccharomyces cerevisiae S288C
10 reactions.
The model file names no subsystems; reactions are grouped by the subsystem or pathway that their identifiers have in BiGG, VMH, KEGG or MetaCyc, so a group may be only a fragment of its pathway.

reaction | equation | compartment | EC | gene rule | PMID
R_6PGLter: 6 phospho D glucono 1 5 lactone endoplasmic reticular transport via diffusion | 6 phospho D glucono 1 5 lactone [cytosol] <-> 6 phospho D glucono 1 5 lactone [endoplasmic reticulum] | several | - | - | -
R_DOLPt2er: Dolichol phosphate endoplasmic reticular transport via proton symport | Dolichol_phosphate [cytosol] + H [cytosol] <-> Dolichol_phosphate [endoplasmic reticulum] + H [endoplasmic reticulum] | several | - | - | -
R_ERGSTter: Ergosterol endoplasmic reticular transport | Ergosterol [endoplasmic reticulum] <-> Ergosterol [cytosol] | several | - | - | -
R_ERGTETROLter: Ergosta 5 6 22 24  28  tetraen 3beta ol endoplamic reticular transport | Ergosta 5 7 22 24 28 tetraen 3beta ol [cytosol] <-> Ergosta 5 7 22 24 28 tetraen 3beta ol [endoplasmic reticulum] | several | - | - | -
R_G6Pter: Glucose 6 phosphate endoplasmic reticular transport via diffusion | D Glucose 6 phosphate [cytosol] <-> D Glucose 6 phosphate [endoplasmic reticulum] | several | - | - | -
R_H2Oter: H2O endoplasmic reticulum transport | H2O [cytosol] <-> H2O [endoplasmic reticulum] | several | - | - | -
R_MANNANter: Mannan endoplasmic reticulum transport via diffusion | Mannan [cytosol] <-> Mannan [endoplasmic reticulum] | several | - | - | -
R_O2ter: O2  transport  endoplasmic reticulum | O2 [cytosol] <-> O2 [endoplasmic reticulum] | several | - | - | -
R_SQ23EPXter: Squalene 2 3 epoxide endoplamic reticular transport | S Squalene 2 3 epoxide [endoplasmic reticulum] <-> S Squalene 2 3 epoxide [cytosol] | several | - | - | -
R_SQLter: Squalene endoplamic reticular transport | Squalene [cytosol] <-> Squalene [endoplasmic reticulum] | several | - | - | -